Carbon fixation in photosynthetic organisms in Leminorella grimontii ATCC 33999 = DSM 5078
Subsystem of 1005999.13 (emmamglass/ProbioticsAndWomensHealth), a genome-scale metabolic model of Leminorella grimontii ATCC 33999 = DSM 5078. It holds 3 reactions and 7 genes.
The model file names no subsystems; reactions are grouped by the subsystem or pathway that their identifiers have in BiGG, VMH, KEGG or MetaCyc, so a group may be only a fragment of its pathway.
Identifiers like apv:Apar_0129 are KEGG genes, often of other species, which seem to stand in for this genome's matching genes.

- D-fructose-6-phosphate + Glyceraldehyde3-phosphate <=> D-Xylulose5-phosphate + D-Erythrose4-phosphate in the cytosol. Transketolase, Putative (EC 2.2.1.1), encoded by apv:Apar_0129 or serm:CLM71_12140 or lri:NCTC12151_00534 or ppuu:PputUW4_02104.
- Glycerone-phosphate + D-Erythrose4-phosphate <=> Sedoheptulose 1,7-bisphosphate in the cytosol. Sedoheptulose 1,7-Bisphosphate D-Glyceraldehyde-3-Phosphate-Lyase (EC 4.1.2.-, 4.1.2.13), encoded by lri:NCTC12151_00536 or lri:NCTC12151_00812.
- ATP + D-Ribulose5-phosphate <=> D-Ribulose 1,5-bisphosphate + ADP + H+ in the cytosol. 5-phosphoribulose kinase (EC 2.7.1.19), encoded by lri:NCTC12151_00333.

Genes: apv:Apar_0129, serm:CLM71_12140, lri:NCTC12151_00534, ppuu:PputUW4_02104, lri:NCTC12151_00333, lri:NCTC12151_00536, lri:NCTC12151_00812